acMicro-4_SEED_model (celawson87/reverseEcology): Pentose and glucuronate interconversions
Organism: an organism or community that the file does not name
3 reactions and 4 genes.
The model file names no subsystems; reactions are grouped by the subsystem or pathway that their identifiers have in BiGG, VMH, KEGG or MetaCyc, so a group may be only a fragment of its pathway.

reaction | equation | compartment | EC | gene rule | PMID
rxn01291_c0: L-Arabitol:NADP+ 1-oxidoreductase | NADP + L-Lyxitol ⇌ H+ + L-Arabinose + NADPH | cytosol_0 | 1.1.1.21 | kb|g.261684.CDS.565 or kb|g.261684.CDS.522 | -
rxn00213_c0: UTP:alpha-D-glucose-1-phosphate uridylyltransferase | Glucose-1-phosphate + UTP ⇌ UDP-glucose + PPi | cytosol_0 | 2.7.7.9 | kb|g.261684.CDS.1044 | -
rxn00211_c0: UDPglucose:NAD+ oxidoreductase | H2O + UDP-glucose + 2 NAD ⇌ 3 H+ + 2 NADH + UDPglucuronate | cytosol_0 | 1.1.1.22 | kb|g.261684.CDS.467 | -